One subsystem of AGORA2 Staphylococcus aureus M1224, a genome-scale metabolic model of Staphylococcus aureus M1224, version 2.01: 124 reactions and 11 genes.

- 2-methylpropionyl-ACP,isobutyryl-ACP + H+ + Malonyl-[acyl-carrier protein] → 4-methyl-3-oxo-pentanoyl-ACP + acyl carrier protein + CO2 in the cytosol. 2-methylpropionyl-ACPmalonyl-[acyl-carrier-protein] C-acyltransferase (decarboxylating) (EC 2.3.1.41), encoded by WWC_RS08485 and WWC_RS08490.
- 4-methyl-3-oxo-pentanoyl-ACP + H+ + NADPH ⇌ 4-methyl-3-hydroxy-pentanoyl-ACP + NADP+ in the cytosol. 4-methyl-3-oxo-pentanoyl-ACPNADP+ oxidoreductase (EC 1.1.1.100), encoded by WWC_RS09815.
- 3-methylbutanoyl-ACP,isovaleryl-ACP + H+ + Malonyl-[acyl-carrier protein] → 5-methyl-3-oxo-hexanoyl-ACP + acyl carrier protein + CO2 in the cytosol. 3-methylbutanoyl-ACPmalonyl-[acyl-carrier-protein] C-acyltransferase (decarboxylating) (EC 2.3.1.41), encoded by WWC_RS08485 and WWC_RS08490.
- 5-methyl-3-oxo-hexanoyl-ACP + H+ + NADPH ⇌ 5-methyl-3-hydroxy-hexanoyl-ACP + NADP+ in the cytosol. 5-methyl-3-oxo-hexanoyl-ACPNADP+ oxidoreductase (EC 1.1.1.100), encoded by WWC_RS09815.
- 5-methyl-3-hydroxy-hexanoyl-ACP → 5-methyl-trans-hex-2-enoyl-ACP + H2O in the cytosol. 5-methyl-3-hydroxy-hexanoyl-ACP hydro-lyase (EC 4.2.1.59), no gene assigned.
- 5-methyl-trans-hex-2-enoyl-ACP + H+ + NADH → 5-methyl-hexanoyl-ACP + NAD+ in the cytosol. 5-methyl-trans-hex-2-enoyl-ACPNAD+ oxidoreductase (A-specific) (EC 1.3.1.9), encoded by WWC_RS08620.
- 5-methyl-hexanoyl-ACP + H+ + Malonyl-[acyl-carrier protein] → 7-methyl-3-oxo-octanoyl-ACP + acyl carrier protein + CO2 in the cytosol. 5-methyl-hexanoyl-ACPmalonyl-[acyl-carrier-protein] C-acyltransferase (decarboxylating) (EC 2.3.1.41), encoded by WWC_RS08485 and WWC_RS08490.
- 7-methyl-3-oxo-octanoyl-ACP + H+ + NADPH ⇌ 7-methyl-3-hydroxy-octanoyl-ACP + NADP+ in the cytosol. 7-methyl-3-oxo-octanoyl-ACPNADP+ oxidoreductase (EC 1.1.1.100), encoded by WWC_RS09815.
- 7-methyl-3-hydroxy-octanoyl-ACP → 7-methyl-trans-oct-2-enoyl-ACP + H2O in the cytosol. 7-methyl-3-hydroxy-octanoyl-ACP hydro-lyase (EC 4.2.1.59), no gene assigned.
- 7-methyl-trans-oct-2-enoyl-ACP + H+ + NADH → 7-methyl-octanoyl-ACP + NAD+ in the cytosol. 7-methyl-trans-oct-2-enoyl-ACPNAD+ oxidoreductase (A-specific) (EC 1.3.1.9), encoded by WWC_RS08620.
- 7-methyl-octanoyl-ACP + H+ + Malonyl-[acyl-carrier protein] → 9-methyl-3-oxo-decanoyl-ACP + acyl carrier protein + CO2 in the cytosol. 7-methyl-octanoyl-ACPmalonyl-[acyl-carrier-protein] C-acyltransferase (decarboxylating) (EC 2.3.1.41), encoded by WWC_RS08490 and WWC_RS08485.
- 9-methyl-3-oxo-decanoyl-ACP + H+ + NADPH ⇌ 9-methyl-3-hydroxy-decanoyl-ACP + NADP+ in the cytosol. 9-methyl-3-oxo-decanoyl-ACPNADP+ oxidoreductase (EC 1.1.1.100), encoded by WWC_RS09815.
- 9-methyl-3-hydroxy-decanoyl-ACP → 9-methyl-trans-dec-2-enoyl-ACP + H2O in the cytosol. 9-methyl-3-hydroxy-decanoyl-ACP hydro-lyase (EC 4.2.1.59), no gene assigned.
- 9-methyl-trans-dec-2-enoyl-ACP + H+ + NADH → 9-methyl-decanoyl-ACP + NAD+ in the cytosol. 9-methyl-trans-dec-2-enoyl-ACPNAD+ oxidoreductase (A-specific) (EC 1.3.1.9), encoded by WWC_RS08620.
- 9-methyl-decanoyl-ACP + H+ + Malonyl-[acyl-carrier protein] → 11-methyl-3-oxo-dodecanoyl-ACP + acyl carrier protein + CO2 in the cytosol. 9-methyl-decanoyl-ACPmalonyl-[acyl-carrier-protein] C-acyltransferase (decarboxylating) (EC 2.3.1.41), encoded by WWC_RS08490 and WWC_RS08485.
- 11-methyl-3-oxo-dodecanoyl-ACP + H+ + NADPH ⇌ 11-methyl-3-hydroxy-dodecanoyl-ACP + NADP+ in the cytosol. 11-methyl-3-oxo-dodecanoyl-ACPNADP+ oxidoreductase (EC 1.1.1.100), encoded by WWC_RS09815.
- 11-methyl-3-hydroxy-dodecanoyl-ACP → 11-methyl-trans-dodec-2-enoyl-ACP + H2O in the cytosol. 11-methyl-3-hydroxy-dodecanoyl-ACP hydro-lyase (EC 4.2.1.59), no gene assigned.
- 11-methyl-trans-dodec-2-enoyl-ACP + H+ + NADH → 11-methyl-dodecanoyl-ACP + NAD+ in the cytosol. 11-methyl-trans-dodec-2-enoyl-ACPNAD+ oxidoreductase (A-specific) (EC 1.3.1.9), encoded by WWC_RS08620.
- 11-methyl-dodecanoyl-ACP + H+ + Malonyl-[acyl-carrier protein] → 13-methyl-3-oxo-tetra-decanoyl-ACP + acyl carrier protein + CO2 in the cytosol. 11-methyl-dodecanoyl-ACPmalonyl-[acyl-carrier-protein] C-acyltransferase (decarboxylating) (EC 2.3.1.41), encoded by WWC_RS08485 and WWC_RS08490.
- 13-methyl-3-oxo-tetra-decanoyl-ACP + H+ + NADPH ⇌ 13-methyl-3-hydroxy-tetra-decanoyl-ACP + NADP+ in the cytosol. 13-methyl-3-oxo-tetra-decanoyl-ACPNADP+ oxidoreductase (EC 1.1.1.100), encoded by WWC_RS09815.
- 13-methyl-3-hydroxy-tetra-decanoyl-ACP → 13-methyl-trans-tetra-dec-2-enoyl-ACP + H2O in the cytosol. 13-methyl-3-hydroxy-tetra-decanoyl-ACP hydro-lyase (EC 4.2.1.59), no gene assigned.
- 13-methyl-trans-tetra-dec-2-enoyl-ACP + H+ + NADH → 13-methyl-tetra-decanoyl-ACP + NAD+ in the cytosol. 13-methyl-trans-tetra-dec-2-enoyl-ACPNAD+ oxidoreductase (A-specific) (EC 1.3.1.9), encoded by WWC_RS08620.
- 13-methyl-tetra-decanoyl-ACP + H+ + Malonyl-[acyl-carrier protein] → 15-methyl-3-oxo-hexa-decanoyl-ACP + acyl carrier protein + CO2 in the cytosol. 13-methyl-tetra-decanoyl-ACPmalonyl-[acyl-carrier-protein] C-acyltransferase (decarboxylating) (EC 2.3.1.41), encoded by WWC_RS08485 and WWC_RS08490.
- 15-methyl-3-oxo-hexa-decanoyl-ACP + H+ + NADPH ⇌ 15-methyl-3-hydroxy-hexa-decanoyl-ACP + NADP+ in the cytosol. 15-methyl-3-oxo-hexa-decanoyl-ACPNADP+ oxidoreductase (EC 1.1.1.100), encoded by WWC_RS09815.
- 15-methyl-3-hydroxy-hexa-decanoyl-ACP → 15-methyl-trans-hexa-dec-2-enoyl-ACP + H2O in the cytosol. 15-methyl-3-hydroxy-hexa-decanoyl-ACP hydro-lyase (EC 4.2.1.59), no gene assigned.
- 15-methyl-trans-hexa-dec-2-enoyl-ACP + H+ + NADH → 15-methyl-hexa-decanoyl-ACP + NAD+ in the cytosol. 15-methyl-trans-hexa-dec-2-enoyl-ACPNAD+ oxidoreductase (A-specific) (EC 1.3.1.9), encoded by WWC_RS08620.
- 2-methylbutanoyl-ACP,2-methylbutyryl-ACP + H+ + Malonyl-[acyl-carrier protein] → 4-methyl-3-oxo-hexanoyl-ACP + acyl carrier protein + CO2 in the cytosol. 4-methyl-3-oxo-hexanoyl-ACPmalonyl-[acyl-carrier-protein] C-acyltransferase (decarboxylating) (EC 2.3.1.41), encoded by WWC_RS08485 and WWC_RS08490.
- 4-methyl-3-oxo-hexanoyl-ACP + H+ + NADPH ⇌ 4-methyl-3-hydroxy-hexanoyl-ACP + NADP+ in the cytosol. 4-methyl-3-oxo-hexanoyl-ACPNADP+ oxidoreductase (EC 1.1.1.100), encoded by WWC_RS09815.
- 4-methyl-3-hydroxy-hexanoyl-ACP → 4-methyl-trans-hex-2-enoyl-ACP + H2O in the cytosol. 4-methyl-3-hydroxy-hexanoyl-ACP hydro-lyase (EC 4.2.1.59), no gene assigned.
- 4-methyl-trans-hex-2-enoyl-ACP + H+ + NADH → 4-methyl-hexanoyl-ACP + NAD+ in the cytosol. 4-methyl-trans-hex-2-enoyl-ACPNAD+ oxidoreductase (A-specific) (EC 1.3.1.9), encoded by WWC_RS08620.
- 4-methyl-hexanoyl-ACP + H+ + Malonyl-[acyl-carrier protein] → 6-methyl-3-oxo-octanoyl-ACP + acyl carrier protein + CO2 in the cytosol. 4-methyl-hexanoyl-ACPmalonyl-[acyl-carrier-protein] C-acyltransferase (decarboxylating) (EC 2.3.1.41), encoded by WWC_RS08485 and WWC_RS08490.
- 6-methyl-3-oxo-octanoyl-ACP + H+ + NADPH ⇌ 6-methyl-3-hydroxy-octanoyl-ACP + NADP+ in the cytosol. 6-methyl-3-oxo-octanoyl-ACPNADP+ oxidoreductase (EC 1.1.1.100), encoded by WWC_RS09815.
- 6-methyl-3-hydroxy-octanoyl-ACP → 6-methyl-trans-oct-2-enoyl-ACP + H2O in the cytosol. 6-methyl-3-hydroxy-octanoyl-ACP hydro-lyase (EC 4.2.1.59), no gene assigned.
- 6-methyl-trans-oct-2-enoyl-ACP + H+ + NADH → 6-methyl-octanoyl-ACP + NAD+ in the cytosol. 6-methyl-trans-oct-2-enoyl-ACPNAD+ oxidoreductase (A-specific) (EC 1.3.1.9), encoded by WWC_RS08620.
- 6-methyl-octanoyl-ACP + H+ + Malonyl-[acyl-carrier protein] → 8-methyl-3-oxo-decanoyl-ACP + acyl carrier protein + CO2 in the cytosol. 6-methyl-octanoyl-ACPmalonyl-[acyl-carrier-protein] C-acyltransferase (decarboxylating) (EC 2.3.1.41), encoded by WWC_RS08485 and WWC_RS08490.
- 8-methyl-3-oxo-decanoyl-ACP + H+ + NADPH ⇌ 8-methyl-3-hydroxy-decanoyl-ACP + NADP+ in the cytosol. 8-methyl-3-oxo-decanoyl-ACPNADP+ oxidoreductase (EC 1.1.1.100), encoded by WWC_RS09815.
- 8-methyl-3-hydroxy-decanoyl-ACP → 8-methyl-trans-dec-2-enoyl-ACP + H2O in the cytosol. 8-methyl-3-hydroxy-decanoyl-ACP hydro-lyase (EC 4.2.1.59), no gene assigned.
- 8-methyl-trans-dec-2-enoyl-ACP + H+ + NADH → 8-methyl-decanoyl-ACP + NAD+ in the cytosol. 8-methyl-trans-dec-2-enoyl-ACPNAD+ oxidoreductase (A-specific) (EC 1.3.1.9), encoded by WWC_RS08620.
- 8-methyl-decanoyl-ACP + H+ + Malonyl-[acyl-carrier protein] → 10-methyl-3-oxo-dodecanoyl-ACP + acyl carrier protein + CO2 in the cytosol. 8-methyl-decanoyl-ACPmalonyl-[acyl-carrier-protein] C-acyltransferase (decarboxylating) (EC 2.3.1.41), encoded by WWC_RS08490 and WWC_RS08485.
- 10-methyl-3-oxo-dodecanoyl-ACP + H+ + NADPH ⇌ 10-methyl-3-hydroxy-dodecanoyl-ACP + NADP+ in the cytosol. 10-methyl-3-oxo-dodecanoyl-ACPNADP+ oxidoreductase (EC 1.1.1.100), encoded by WWC_RS09815.
- 10-methyl-3-hydroxy-dodecanoyl-ACP → 10-methyl-trans-dodec-2-enoyl-ACP + H2O in the cytosol. 10-methyl-3-hydroxy-dodecanoyl-ACP hydro-lyase (EC 4.2.1.59), no gene assigned.
- 10-methyl-trans-dodec-2-enoyl-ACP + H+ + NADH → 10-methyl-dodecanoyl-ACP + NAD+ in the cytosol. 10-methyl-trans-dodec-2-enoyl-ACPNAD+ oxidoreductase (A-specific) (EC 1.3.1.9), encoded by WWC_RS08620.
- 10-methyl-dodecanoyl-ACP + H+ + Malonyl-[acyl-carrier protein] → 12-methyl-3-oxo-tetra-decanoyl-ACP + acyl carrier protein + CO2 in the cytosol. 10-methyl-dodecanoyl-ACPmalonyl-[acyl-carrier-protein] C-acyltransferase (decarboxylating) (EC 2.3.1.41), encoded by WWC_RS08490 and WWC_RS08485.
- 12-methyl-3-oxo-tetra-decanoyl-ACP + H+ + NADPH ⇌ 12-methyl-3-hydroxy-tetra-decanoyl-ACP + NADP+ in the cytosol. 12-methyl-3-oxo-tetra-decanoyl-ACPNADP+ oxidoreductase (EC 1.1.1.100), encoded by WWC_RS09815.
- 12-methyl-3-hydroxy-tetra-decanoyl-ACP → 12-methyl-trans-tetra-dec-2-enoyl-ACP + H2O in the cytosol. 12-methyl-3-hydroxy-tetra-decanoyl-ACP hydro-lyase (EC 4.2.1.59), no gene assigned.
- 12-methyl-trans-tetra-dec-2-enoyl-ACP + H+ + NADH → 12-methyl-tetra-decanoyl-ACP + NAD+ in the cytosol. 12-methyl-trans-tetra-dec-2-enoyl-ACPNAD+ oxidoreductase (A-specific) (EC 1.3.1.9), encoded by WWC_RS08620.
- 12-methyl-tetra-decanoyl-ACP + H+ + Malonyl-[acyl-carrier protein] → 14-methyl-3-oxo-hexa-decanoyl-ACP + acyl carrier protein + CO2 in the cytosol. 12-methyl-tetra-decanoyl-ACPmalonyl-[acyl-carrier-protein] C-acyltransferase (decarboxylating) (EC 2.3.1.41), encoded by WWC_RS08490 and WWC_RS08485.
- 14-methyl-3-oxo-hexa-decanoyl-ACP + H+ + NADPH ⇌ 14-methyl-3-hydroxy-hexa-decanoyl-ACP + NADP+ in the cytosol. 14-methyl-3-oxo-hexa-decanoyl-ACPNADP+ oxidoreductase (EC 1.1.1.100), encoded by WWC_RS09815.
- 14-methyl-3-hydroxy-hexa-decanoyl-ACP → 14-methyl-trans-hexa-dec-2-enoyl-ACP + H2O in the cytosol. 14-methyl-3-hydroxy-hexa-decanoyl-ACP hydro-lyase (EC 4.2.1.59), no gene assigned.
- 14-methyl-trans-hexa-dec-2-enoyl-ACP + H+ + NADH → 14-methyl-hexa-decanoyl-ACP + NAD+ in the cytosol. 14-methyl-trans-hexa-dec-2-enoyl-ACPNAD+ oxidoreductase (A-specific) (EC 1.3.1.9), encoded by WWC_RS08620.
- H+ + NADH + trans-Oct-2-enoyl-CoA → NAD+ + Octanoyl-CoA (n-C8:0CoA) in the cytosol. acyl-CoA dehydrogenase (octanoyl-CoA), reversed (EC 1.3.8.7, 1.3.8.8), encoded by WWC_RS04685 or WWC_RS15285.
- trans-Dec-2-enoyl-CoA + H+ + NADH → Decanoyl-CoA (n-C10:0CoA) + NAD+ in the cytosol. acyl-CoA dehydrogenase (decanoyl-CoA), reversed (EC 1.3.8.7, 1.3.8.8), encoded by WWC_RS04685 or WWC_RS15285.
- trans-Dodec-2-enoyl-CoA + H+ + NADH → Dodecanoyl-CoA (n-C12:0CoA) + NAD+ in the cytosol. acyl-CoA dehydrogenase (dodecanoyl-CoA), reversed (EC 1.3.8.7, 1.3.8.8), encoded by WWC_RS15285 or WWC_RS04685.
- H+ + NADH + trans-Tetradec-2-enoyl-CoA → NAD+ + Tetradecanoyl-CoA (n-C14:0CoA) in the cytosol. acyl-CoA dehydrogenase (tetradecanoyl-CoA), reversed (EC 1.3.8.7, 1.3.8.8), encoded by WWC_RS04685 or WWC_RS15285.
- H+ + trans-Hexadec-2-enoyl-CoA + NADH → NAD+ + Palmitoyl-CoA (n-C16:0CoA) in the cytosol. acyl-CoA dehydrogenase (hexadecanoyl-CoA), irreversible (EC 1.3.8.7, 1.3.8.8), encoded by WWC_RS04685 or WWC_RS15285.
- 10-methyl-trans-undec-2-enoyl-ACP + H+ + NADH → 10-methyl-undecanoyl-ACP + NAD+ in the cytosol. 10-methyl-trans-undec-2-enoyl-ACPNAD+ oxidoreductase (A-specific) (EC 1.3.1.9), encoded by WWC_RS08620.
- 10-methyl-undecanoyl-ACP + H+ + Malonyl-[acyl-carrier protein] → 12-methyl-3-oxo-tridecanoyl-ACP + acyl carrier protein + CO2 in the cytosol. 10-methyl-undecanoyl-ACPmalonyl-[acyl-carrier-protein] C-acyltransferase (decarboxylating) (EC 2.3.1.41), encoded by WWC_RS08485 and WWC_RS08490.
- 12-methyl-3-oxo-tridecanoyl-ACP + H+ + NADPH ⇌ 12-methyl-3-hydroxy-tridecanoyl-ACP + NADP+ in the cytosol. 12-methyl-3-oxo-tridecanoyl-ACPNADP+ oxidoreductase (EC 1.1.1.100), encoded by WWC_RS09815.
- 12-methyl-trans-tridec-2-enoyl-ACP + H+ + NADH → 12-methyl-tridecanoyl-ACP + NAD+ in the cytosol. 12-methyl-trans-tridec-2-enoyl-ACPNAD+ oxidoreductase (A-specific) (EC 1.3.1.9), encoded by WWC_RS08620.
- 12-methyl-tridecanoyl-ACP + H+ + Malonyl-[acyl-carrier protein] → 14-methyl-3-oxo-pentadecanoyl-ACP + acyl carrier protein + CO2 in the cytosol. 12-methyl-tridecanoyl-ACPmalonyl-[acyl-carrier-protein] C-acyltransferase (decarboxylating) (EC 2.3.1.41), encoded by WWC_RS08490 and WWC_RS08485.
- 14-methyl-3-oxo-pentadecanoyl-ACP + H+ + NADPH ⇌ 14-methyl-3-hydroxy-pentadecanoyl-ACP + NADP+ in the cytosol. 14-methyl-3-oxo-pentadecanoyl-ACPNADP+ oxidoreductase (EC 1.1.1.100), encoded by WWC_RS09815.
- 14-methyl-trans-pentadec-2-enoyl-ACP + H+ + NADH → 14-methyl-pentadecanoyl-ACP + NAD+ in the cytosol. 14-methyl-trans-pentadec-2-enoyl-ACPNAD+ oxidoreductase (A-specific) (EC 1.3.1.9), encoded by WWC_RS08620.
- 4-methyl-trans-pent-2-enoyl-ACP + H+ + NADH → 4-methyl-pentanoyl-ACP + NAD+ in the cytosol. 4-methyl-trans-pent-2-enoyl-ACPNAD+ oxidoreductase (A-specific) (EC 1.3.1.9), encoded by WWC_RS08620.
- 4-methyl-pentanoyl-ACP + H+ + Malonyl-[acyl-carrier protein] → 6-methyl-3-oxo-heptanoyl-ACP + acyl carrier protein + CO2 in the cytosol. 4-methyl-pentanoyl-ACPmalonyl-[acyl-carrier-protein] C-acyltransferase (decarboxylating) (EC 2.3.1.41), encoded by WWC_RS08485 and WWC_RS08490.
- 6-methyl-3-oxo-heptanoyl-ACP + H+ + NADPH ⇌ 6-methyl-3-hydroxy-heptanoyl-ACP + NADP+ in the cytosol. 6-methyl-3-oxo-heptanoyl-ACPNADP+ oxidoreductase (EC 1.1.1.100), encoded by WWC_RS09815.
- 6-methyl-trans-hept-2-enoyl-ACP + H+ + NADH → 6-methyl-heptanoyl-ACP + NAD+ in the cytosol. 6-methyl-trans-hept-2-enoyl-ACPNAD+ oxidoreductase (A-specific) (EC 1.3.1.9), encoded by WWC_RS08620.
- 6-methyl-heptanoyl-ACP + H+ + Malonyl-[acyl-carrier protein] → 8-methyl-3-oxo-nonanoyl-ACP + acyl carrier protein + CO2 in the cytosol. 6-methyl-heptanoyl-ACPmalonyl-[acyl-carrier-protein] C-acyltransferase (decarboxylating) (EC 2.3.1.41), encoded by WWC_RS08490 and WWC_RS08485.
- 8-methyl-3-oxo-nonanoyl-ACP + H+ + NADPH ⇌ 8-methyl-3-hydroxy-nonanoyl-ACP + NADP+ in the cytosol. 8-methyl-3-oxo-nonanoyl-ACPNADP+ oxidoreductase (EC 1.1.1.100), encoded by WWC_RS09815.
- 8-methyl-trans-non-2-enoyl-ACP + H+ + NADH → 8-methyl-nonanoyl-ACP + NAD+ in the cytosol. 8-methyl-trans-non-2-enoyl-ACPNAD+ oxidoreductase (A-specific) (EC 1.3.1.9), encoded by WWC_RS08620.
- 8-methyl-nonanoyl-ACP + H+ + Malonyl-[acyl-carrier protein] → 10-methyl-3-oxo-undecanoyl-ACP + acyl carrier protein + CO2 in the cytosol. 8-methyl-nonanoyl-ACPmalonyl-[acyl-carrier-protein] C-acyltransferase (decarboxylating) (EC 2.3.1.41), encoded by WWC_RS08490 and WWC_RS08485.
- 10-methyl-3-oxo-undecanoyl-ACP + H+ + NADPH ⇌ 10-methyl-3-hydroxy-undecanoyl-ACP + NADP+ in the cytosol. 10-methyl-3-oxo-undecanoyl-ACPNADP+ oxidoreductase (EC 1.1.1.100), encoded by WWC_RS09815.
- 2-methylcrotonoyl-CoA(4-) + H2O ⇌ (2S,3S)-3-hydroxy-2-methylbutanoyl-CoA(4-) in the cytosol. 2-Methylprop-2-enoyl-CoA (2-Methylbut-2-enoyl-CoA) (EC 4.2.1.17), encoded by WWC_RS04965.
- (2S,3S)-3-hydroxy-2-methylbutanoyl-CoA(4-) + NAD+ ⇌ 2-methylacetoacetyl-CoA(4-) + H+ + NADH in the cytosol. 3-hydroxyacyl-CoA dehydrogenase (2-Methylacetoacetyl-CoA) (EC 1.1.1.35), encoded by (WWC_RS15590 or WWC_RS04965) and WWC_RS04965.
- ATP + CoA + tetradecanoate (n-C14:0) → AMP + Diphosphate + Tetradecanoyl-CoA (n-C14:0CoA) in the cytosol. Fatty-Acid- Coenzyme A Ligase (Tetradecanoate) (EC 6.2.1.3), encoded by WWC_RS06720 or WWC_RS04705 or WWC_RS04975.
- ATP + CoA + Hexadecanoate (n-C16:0) → AMP + Palmitoyl-CoA (n-C16:0CoA) + Diphosphate in the cytosol. C160 Fatty Acid Activation (EC 6.2.1.3), encoded by WWC_RS04705 or WWC_RS06720 or WWC_RS04975.
- ATP + CoA + Hexadecenoate (n-C16:1) ⇌ AMP + Hexadecenoyl-CoA (n-C16:1CoA) + Diphosphate in the cytosol. Fatty-Acid- Coenzyme A Ligase (Hexadecenoate), encoded by WWC_RS04975 or WWC_RS04705 or WWC_RS06720.
- ATP + CoA + octadecanoate (n-C18:0) → AMP + Diphosphate + Stearoyl-CoA (n-C18:0CoA) in the cytosol. C180 Fatty Acid Activation (EC 6.2.1.3), encoded by WWC_RS06720 or WWC_RS04705 or WWC_RS04975.
- ATP + CoA + octadecenoate (n-C18:1) → AMP + Octadecenoyl-CoA (n-C18:1CoA) + Diphosphate in the cytosol. C181 Fatty Acid Activation (EC 6.2.1.3), encoded by WWC_RS04975 or WWC_RS06720 or WWC_RS04705.
- ATP + CoA + Fatty acid (Anteiso-C15:0) ⇌ fa4coa,Anteiso-C15:0 CoA Anteisopentadecanoyl-CoA + AMP + Diphosphate in the cytosol. fatty-acid--CoA ligase (ANTEISO15) (EC 6.2.1.3), encoded by WWC_RS04975 or WWC_RS04705 or WWC_RS06720.
- ATP + CoA + Fatty acid (Anteiso-C17:0) ⇌ fa12coa,Anteiso-C17:0 CoA Anteisoheptadecanoyl-CoA + AMP + Diphosphate in the cytosol. fatty-acid--CoA ligase (ANTEISO17) (EC 6.2.1.3), encoded by WWC_RS04705 or WWC_RS06720 or WWC_RS04975.
- ATP + CoA + Fatty acid (Iso-C14:0) ⇌ AMP + fa1coa,Iso-C14:0 CoA Isotetradecanoyl-CoA + Diphosphate in the cytosol. fatty-acid--CoA ligase (ISO14) (EC 6.2.1.3), encoded by WWC_RS04975 or WWC_RS04705 or WWC_RS06720.
- ATP + CoA + Fatty acid (Iso-C15:0) ⇌ AMP + fa3coa,Iso-C15:0 CoA Isopentadecanoyl-CoA + Diphosphate in the cytosol. fatty-acid--CoA ligase (ISO15) (EC 6.2.1.3), encoded by WWC_RS04975 or WWC_RS06720 or WWC_RS04705.
- ATP + CoA + Fatty acid (iso-C16:0) ⇌ AMP + fa6coa,Iso-C16:0 CoA Isohexadecanoyl-CoA + Diphosphate in the cytosol. fatty-acid--CoA ligase (ISO16) (EC 6.2.1.3), encoded by WWC_RS06720 or WWC_RS04705 or WWC_RS04975.
- ATP + CoA + Fatty acid (Iso-C17:0) ⇌ AMP + fa11coa, Iso-C17:0 CoA Isoheptadecanoyl-CoA + Diphosphate in the cytosol. fatty-acid--CoA ligase (ISO17) (EC 6.2.1.3), encoded by WWC_RS04975 or WWC_RS06720 or WWC_RS04705.
- Acetoacetyl-CoA + H+ + NADH ⇌ (S)-3-hydroxybutanoyl-CoA(4-) + NAD+ in the cytosol. 3-hydroxyacyl-CoA dehydrogenase (acetoacetyl-CoA) (EC 1.1.1.35), encoded by WWC_RS04965 and (WWC_RS15590 or WWC_RS04965).
- 3-Oxohexanoyl-CoA + H+ + NADH ⇌ (S)-3-Hydroxyhexanoyl-CoA + NAD+ in the cytosol. 3-hydroxyacyl-CoA dehydrogenase (3-oxohexanoyl-CoA) (EC 1.1.1.35), encoded by WWC_RS04965 and (WWC_RS15590 or WWC_RS04965).
- 3-Oxooctanoyl-CoA + H+ + NADH ⇌ (S)-3-Hydroxyoctanoyl-CoA + NAD+ in the cytosol. 3-hydroxyacyl-CoA dehydrogenase (3-oxooctanoyl-CoA) (EC 1.1.1.35), encoded by WWC_RS04965 and (WWC_RS15590 or WWC_RS04965).
- 3-Oxodecanoyl-CoA + H+ + NADH ⇌ (S)-3-Hydroxydecanoyl-CoA + NAD+ in the cytosol. 3-hydroxyacyl-CoA dehydrogenase (3-oxodecanoyl-CoA) (EC 1.1.1.35), encoded by WWC_RS04965 and (WWC_RS04965 or WWC_RS15590).
- 3-Oxododecanoyl-CoA + H+ + NADH ⇌ (S)-3-Hydroxydodecanoyl-CoA + NAD+ in the cytosol. 3-hydroxyacyl-CoA dehydrogenase (3-oxododecanoyl-CoA) (EC 1.1.1.35), encoded by (WWC_RS04965 or WWC_RS15590) and WWC_RS04965.
- 3-Oxotetradecanoyl-CoA + H+ + NADH ⇌ (S)-3-Hydroxytetradecanoyl-CoA + NAD+ in the cytosol. 3-hydroxyacyl-CoA dehydrogenase (3-oxotetradecanoyl-CoA) (EC 1.1.1.35), encoded by WWC_RS04965 and (WWC_RS04965 or WWC_RS15590).
- 3-oxopalmitoyl-CoA(4-) + H+ + NADH ⇌ (S)-3-Hydroxyhexadecanoyl-CoA + NAD+ in the cytosol. 3-hydroxyacyl-CoA dehydrogenase (3-oxohexadecanoyl-CoA) (EC 1.1.1.35), encoded by (WWC_RS04965 or WWC_RS15590) and WWC_RS04965.
- (3S)-3-Hydroxyadipyl-CoA + NAD+ → H+ + NADH + 3-Oxoadipyl-CoA in the cytosol. 3-hydroxyadipyl-CoA dehydrogenase (NADH) (EC 1.1.1.35), encoded by (WWC_RS04965 or WWC_RS15590) and WWC_RS04965.
- Acetyl-ACP + H+ + Malonyl-[acyl-carrier protein] → acyl carrier protein + Acetoacetyl-ACP + CO2 in the cytosol. beta-ketoacyl-ACP synthase (EC 2.3.1.41), encoded by WWC_RS08490 and WWC_RS08485.
- Acetoacetyl-ACP + H+ + NADPH ⇌ (3R)-3-Hydroxyacyl-[acyl-carrier protein] + NADP+ in the cytosol. 3-oxoacyl-[acyl-carrier-protein] reductase (n-C4:0) (EC 1.1.1.100), encoded by WWC_RS09815.
- (3R)-3-Hydroxyacyl-[acyl-carrier protein] → But-2-enoyl-[acyl-carrier protein] + H2O in the cytosol. 3-hydroxyacyl-[acyl-carrier-protein] dehydratase (n-C4:0) (EC 4.2.1.59), no gene assigned.
- But-2-enoyl-[acyl-carrier protein] + H+ + NADH → Butyryl-ACP (n-C4:0ACP) + NAD+ in the cytosol. enoyl-[acyl-carrier-protein] reductase (NADH) (n-C4:0) (EC 1.3.1.9), encoded by WWC_RS08620.
- Butyryl-ACP (n-C4:0ACP) + H+ + Malonyl-[acyl-carrier protein] → 3-Oxohexanoyl-[acyl-carrier protein] + acyl carrier protein + CO2 in the cytosol. 3-oxoacyl-[acyl-carrier-protein] synthase (n-C6:0) (EC 2.3.1.41), encoded by WWC_RS08490 and WWC_RS08485.
- 3-Oxohexanoyl-[acyl-carrier protein] + H+ + NADPH ⇌ (R)-3-Hydroxyhexanoyl-[acyl-carrier protein] + NADP+ in the cytosol. 3-oxoacyl-[acyl-carrier-protein] reductase (n-C6:0) (EC 1.1.1.100), encoded by WWC_RS09815.
- (R)-3-Hydroxyhexanoyl-[acyl-carrier protein] → H2O + trans-Hex-2-enoyl-[acyl-carrier protein] in the cytosol. 3-hydroxyacyl-[acyl-carrier-protein] dehydratase (n-C6:0) (EC 4.2.1.59), no gene assigned.
- H+ + NADH + trans-Hex-2-enoyl-[acyl-carrier protein] → Hexanoyl-ACP (n-C6:0ACP) + NAD+ in the cytosol. enoyl-[acyl-carrier-protein] reductase (NADH) (n-C6:0) (EC 1.3.1.9), encoded by WWC_RS08620.
- H+ + Hexanoyl-ACP (n-C6:0ACP) + Malonyl-[acyl-carrier protein] → 3-Oxooctanoyl-[acyl-carrier protein] + acyl carrier protein + CO2 in the cytosol. 3-oxoacyl-[acyl-carrier-protein] synthase (n-C8:0) (EC 2.3.1.41), encoded by WWC_RS08485 and WWC_RS08490.
- 3-Oxooctanoyl-[acyl-carrier protein] + H+ + NADPH ⇌ (R)-3-Hydroxyoctanoyl-[acyl-carrier protein] + NADP+ in the cytosol. 3-oxoacyl-[acyl-carrier-protein] reductase (n-C8:0) (EC 1.1.1.100), encoded by WWC_RS09815.
- (R)-3-Hydroxyoctanoyl-[acyl-carrier protein] → H2O + trans-Oct-2-enoyl-[acyl-carrier protein] in the cytosol. 3-hydroxyacyl-[acyl-carrier-protein] dehydratase (n-C8:0) (EC 4.2.1.59), no gene assigned.
- H+ + NADH + trans-Oct-2-enoyl-[acyl-carrier protein] → NAD+ + Octanoyl-ACP (n-C8:0ACP) in the cytosol. enoyl-[acyl-carrier-protein] reductase (NADH) (n-C8:0) (EC 1.3.1.9), encoded by WWC_RS08620.
- H+ + Malonyl-[acyl-carrier protein] + Octanoyl-ACP (n-C8:0ACP) → 3-Oxodecanoyl-[acyl-carrier protein] + acyl carrier protein + CO2 in the cytosol. 3-oxoacyl-[acyl-carrier-protein] synthase (n-C10:0) (EC 2.3.1.41), encoded by WWC_RS08485 and WWC_RS08490.
- 3-Oxodecanoyl-[acyl-carrier protein] + H+ + NADPH ⇌ (R)-3-Hydroxydecanoyl-[acyl-carrier protein] + NADP+ in the cytosol. 3-oxoacyl-[acyl-carrier-protein] reductase (n-C10:0) (EC 1.1.1.100), encoded by WWC_RS09815.
- (R)-3-Hydroxydecanoyl-[acyl-carrier protein] → H2O + trans-Dec-2-enoyl-[acyl-carrier protein] in the cytosol. 3-hydroxyacyl-[acyl-carrier-protein] dehydratase (n-C10:0) (EC 4.2.1.59), no gene assigned.
- H+ + NADH + trans-Dec-2-enoyl-[acyl-carrier protein] → Decanoyl-ACP (n-C10:0ACP) + NAD+ in the cytosol. enoyl-[acyl-carrier-protein] reductase (NADH) (n-C10:0) (EC 1.3.1.9), encoded by WWC_RS08620.
- Decanoyl-ACP (n-C10:0ACP) + H+ + Malonyl-[acyl-carrier protein] → 3-Oxododecanoyl-[acyl-carrier protein] + acyl carrier protein + CO2 in the cytosol. 3-oxoacyl-[acyl-carrier-protein] synthase (n-C12:0) (EC 2.3.1.41), encoded by WWC_RS08485 and WWC_RS08490.
- 3-Oxododecanoyl-[acyl-carrier protein] + H+ + NADPH ⇌ (R)-3-Hydroxydodecanoyl-[acyl-carrier protein] + NADP+ in the cytosol. 3-oxoacyl-[acyl-carrier-protein] reductase (n-C12:0) (EC 1.1.1.100), encoded by WWC_RS09815.
- (R)-3-Hydroxydodecanoyl-[acyl-carrier protein] → H2O + trans-Dodec-2-enoyl-[acyl-carrier protein] in the cytosol. 3-hydroxyacyl-[acyl-carrier-protein] dehydratase (n-C12:0) (EC 4.2.1.59), no gene assigned.
- H+ + NADH + trans-Dodec-2-enoyl-[acyl-carrier protein] → Dodecanoyl-ACP (n-C12:0ACP) + NAD+ in the cytosol. enoyl-[acyl-carrier-protein] reductase (NADH) (n-C12:0) (EC 1.3.1.9), encoded by WWC_RS08620.
- Dodecanoyl-ACP (n-C12:0ACP) + H+ + Malonyl-[acyl-carrier protein] → 3-Oxotetradecanoyl-[acyl-carrier protein] + acyl carrier protein + CO2 in the cytosol. 3-oxoacyl-[acyl-carrier-protein] synthase (n-C14:0) (EC 2.3.1.41), encoded by WWC_RS08485 and WWC_RS08490.
- 3-Oxotetradecanoyl-[acyl-carrier protein] + H+ + NADPH ⇌ (R)-3-Hydroxytetradecanoyl-[acyl-carrier protein] + NADP+ in the cytosol. 3-oxoacyl-[acyl-carrier-protein] reductase (n-C14:0) (EC 1.1.1.100), encoded by WWC_RS09815.
- (R)-3-Hydroxytetradecanoyl-[acyl-carrier protein] → H2O + trans-Tetradec-2-enoyl-[acyl-carrier protein] in the cytosol. 3-hydroxyacyl-[acyl-carrier-protein] dehydratase (n-C14:0) (EC 4.2.1.59), no gene assigned.
- H+ + NADH + trans-Tetradec-2-enoyl-[acyl-carrier protein] → Myristoyl-ACP (n-C14:0ACP) + NAD+ in the cytosol. enoyl-[acyl-carrier-protein] reductase (NADH) (n-C14:0) (EC 1.3.1.9), encoded by WWC_RS08620.
- H+ + Malonyl-[acyl-carrier protein] + Myristoyl-ACP (n-C14:0ACP) → 3-Oxohexadecanoyl-[acyl-carrier protein] + acyl carrier protein + CO2 in the cytosol. 3-oxoacyl-[acyl-carrier-protein] synthase (n-C16:0) (EC 2.3.1.41), encoded by WWC_RS08490 and WWC_RS08485.
- 3-Oxohexadecanoyl-[acyl-carrier protein] + H+ + NADPH ⇌ R-3-hydroxypalmitoyl-[acyl-carrier protein] + NADP+ in the cytosol. 3-oxoacyl-[acyl-carrier-protein] reductase (n-C16:0) (EC 1.1.1.100), encoded by WWC_RS09815.
- R-3-hydroxypalmitoyl-[acyl-carrier protein] → H2O + trans-Hexadec-2-enoyl-[acyl-carrier protein] in the cytosol. 3-hydroxyacyl-[acyl-carrier-protein] dehydratase (n-C16:0) (EC 4.2.1.59), no gene assigned.
- H+ + NADH + trans-Hexadec-2-enoyl-[acyl-carrier protein] → NAD+ + Palmitoyl-ACP (n-C16:0ACP) in the cytosol. enoyl-[acyl-carrier-protein] reductase (NADH) (n-C16:0) (EC 1.3.1.9), encoded by WWC_RS08620.
- H+ + Malonyl-[acyl-carrier protein] + Palmitoyl-ACP (n-C16:0ACP) → 3-Oxooctadecanoyl-[acyl-carrier protein] + acyl carrier protein + CO2 in the cytosol. 3-oxoacyl-[acyl-carrier-protein] synthase (n-C18:0) (EC 2.3.1.41), encoded by WWC_RS08485 and WWC_RS08490.
- 3-Oxooctadecanoyl-[acyl-carrier protein] + H+ + NADPH ⇌ (R)-3-Hydroxyoctadecanoyl-[acyl-carrier protein] + NADP+ in the cytosol. 3-oxoacyl-[acyl-carrier-protein] reductase (n-C18:0) (EC 1.1.1.100), encoded by WWC_RS09815.
- (R)-3-Hydroxyoctadecanoyl-[acyl-carrier protein] → H2O + trans-octadec-2-enoyl-[acyl-carrier protein] in the cytosol. 3-hydroxyacyl-[acyl-carrier-protein] dehydratase (n-C18:0) (EC 4.2.1.59), no gene assigned.
- H+ + NADH + trans-octadec-2-enoyl-[acyl-carrier protein] → NAD+ + Octadecanoyl-ACP (n-C18:0ACP) in the cytosol. enoyl-[acyl-carrier-protein] reductase (NADH) (n-C18:0) (EC 1.3.1.9), encoded by WWC_RS08620.

Genes: WWC_RS09815, WWC_RS08485, WWC_RS08490, WWC_RS04685, WWC_RS15285, WWC_RS08620, WWC_RS04965, WWC_RS06720, WWC_RS04705, WWC_RS04975, WWC_RS15590

Subsystem: Fatty acid synthesis